One subsystem of AGORA2 Bacillus cereus SJ1, a genome-scale metabolic model of Bacillus cereus SJ1, version 2.01: 9 reactions and 11 genes.

reaction | equation | compartment | EC | gene rule | PMID
glutamate-1-semialdehyde aminotransferase | L-Glutamate 1-semialdehyde <=> 5-Amino-4-oxopentanoate | cytosol | 5.4.3.8 | BCSJ1_RS07695 or BCSJ1_RS19465 | -
Porphobilinogen Synthase | 2 5-Amino-4-oxopentanoate => 2 H2O + H+ + Porphobilinogen | cytosol | 4.2.1.24 | BCSJ1_RS07690 | -
Hydroxymethylbilane Synthase | H2O + 4 Porphobilinogen => Hydroxymethylbilane + 4 Ammonium | cytosol | 2.5.1.61, 4.3.1.8 | BCSJ1_RS07680 | -
Uroporphyrinogen-Iii Synthase | Hydroxymethylbilane => H2O + Uroporphyrinogen III | cytosol | 4.2.1.75 | BCSJ1_RS07685 or BCSJ1_RS09130 | -
Uroporphyrinogen Decarboxylase (Uroporphyrinogen Iii) | 4 H+ + Uroporphyrinogen III => 4 CO2 + Coproporphyrinogen III | cytosol | 4.1.1.37 | BCSJ1_RS12035 | -
protoporphyrin hydrolase | 3 O2 + 2 Protoporphyrinogen IX => 6 H2O + 2 Protoporphyrin | cytosol | 1.3.3.4 | BCSJ1_RS12025 | -
Ferrochelatase, Cytosol | Fe2+ + Protoporphyrin => 2 H+ + Protoheme | cytosol | - | BCSJ1_RS11675 or BCSJ1_RS12030 | -
Heme O synthase | Farnesyl diphosphate + H2O + Protoheme => Heme O + Diphosphate | cytosol | 2.5.1.- | BCSJ1_RS22850 | -
uroporphyrinogen decarboxylase (uroporphyrinogen I) | UroporphyrinogenI + 4 H+ => 4 CO2 + Coproporphyrinogen I | cytosol | 4.1.1.37 | BCSJ1_RS12035 | -

Subsystem: Heme synthesis